One subsystem of SRR9275152.asm1 (Gibbons-Lab/2021_microbiome_course_data), a genome-scale metabolic model of an organism or community that the file does not name: 40 reactions and 23 genes.
The model file names no subsystems; reactions are grouped by the subsystem or pathway that their identifiers have in BiGG, VMH, KEGG or MetaCyc, so a group may be only a fragment of its pathway.

reaction | equation | compartment | EC | gene rule | PMID
Acetylglutamate kinase | N-Acetyl-L-glutamate + ATP -> N-Acetyl-L-glutamyl 5-phosphate + ADP | cytosol | 2.7.2.8 | k141_20_61 | -
N-acetyl-g-glutamyl-phosphate reductase | N-Acetyl-L-glutamate 5-semialdehyde + NADP+ + Phosphate <-> N-Acetyl-L-glutamyl 5-phosphate + H+ + NADPH | cytosol | 1.2.1.38 | k141_102_6 | -
Acetylornithine transaminase | N2-Acetyl-L-ornithine + 2-Oxoglutarate <-> N-Acetyl-L-glutamate 5-semialdehyde + L-Glutamate | cytosol | 2.6.1.11 | k141_102_5 or k141_31_67 | -
Glutamate 5-kinase | ATP + L-Glutamate -> ADP + L-Glutamate 5-phosphate | cytosol | 2.7.2.11 | k141_105_2 or k141_105_3 | -
Glutamate-5-semialdehyde dehydrogenase | L-Glutamate 5-phosphate + H+ + NADPH -> L-Glutamate 5-semialdehyde + NADP+ + Phosphate | cytosol | 1.2.1.41 | k141_105_2 | -
L-glutamate 5-semialdehyde dehydratase (spontaneous) | L-Glutamate 5-semialdehyde -> 1-Pyrroline-5-carboxylate + H2O + H+ | cytosol | - | none (spontaneous) | -
1-pyrroline-5-carboxylate dehydrogenase | 1-Pyrroline-5-carboxylate + 2 H2O + NAD+ -> L-Glutamate + H+ + NADH | cytosol | 1.2.1.88, 1.5.1.12 | k141_91_40 | -
Ornithine transaminase | 2-Oxoglutarate + Ornithine <-> L-Glutamate 5-semialdehyde + L-Glutamate | cytosol | 2.6.1.13 | k141_102_5 or k141_31_67 | -
Pyrroline-5-carboxylate reductase | 1-Pyrroline-5-carboxylate + 2 H+ + NADPH -> NADP+ + L-Proline | cytosol | 1.5.1.2 | k141_102_4 | -
Proline dehydrogenase | FAD + L-Proline -> 1-Pyrroline-5-carboxylate + FADH2 + H+ | cytosol | 1.5.-.-, 1.5.99.8 | k141_91_40 | -
Pyrroline-5-carboxylate reductase(nadh) | 1-Pyrroline-5-carboxylate + 2 H+ + NADH -> NAD+ + L-Proline | cytosol | 1.5.1.2, 1.5.99.8 | k141_102_4 | -
Proline dehydrogenase (q8) | L-Proline + Ubiquinone-8 -> 1-Pyrroline-5-carboxylate + H+ + Ubiquinol-8 | cytosol | - | k141_91_40 | -
Glutamate 5 semialdehyde dehydrogenase | L-Glutamate 5-phosphate + H+ + NADH -> L-Glutamate 5-semialdehyde + NAD+ + Phosphate | cytosol | 1.2.1.41 | k141_105_2 | -
Adenosylmethionine decarboxylase | S-Adenosyl-L-methionine + H+ -> S-Adenosylmethioninamine + CO2 | cytosol | 4.1.1.50 | - | -
Spermidine synthase | S-Adenosylmethioninamine + Putrescine -> 5-Methylthioadenosine + H+ + Spermidine | cytosol | 2.5.1.16 | - | -
Methylthioadenosine nucleosidase | 5-Methylthioadenosine + H2O -> 5-Methylthio-D-ribose + Adenine | cytosol | 3.2.2.16, 3.2.2.9 | k141_111_167 | -
5-methylthioribose kinase | 5-Methylthio-D-ribose + ATP -> 5-Methylthio-5-deoxy-D-ribose 1-phosphate + ADP + H+ | cytosol | 2.7.1.100 | - | -
5-methylthioribose-1-phosphate isomerase | 5-Methylthio-5-deoxy-D-ribose 1-phosphate <-> 5-Methylthio-5-deoxy-D-ribulose 1-phosphate | cytosol | 5.3.1.23 | - | -
5-Methylthio-5-deoxy-D-ribulose 1-phosphate dehydratase | 5-Methylthio-5-deoxy-D-ribulose 1-phosphate -> 2,3-diketo-5-methylthio-1-phosphopentane + H2O | cytosol | 4.2.1.109 | - | -
Aminopeptidase (pro-gly) | H2O + L-Prolinylglycine -> Glycine + L-Proline | cytosol | - | k141_134_104 or k141_99_66 | -
Arginine decarboxylase | L-Arginine + H+ -> Agmatine + CO2 | periplasm | 4.1.1.19 | k141_20_62 | -
Carbamoyl-phosphate synthase (glutamine-hydrolysing) | 2 ATP + L-Glutamine + H2O + Bicarbonate -> 2 ADP + Carbamoyl phosphate + L-Glutamate + 2 H+ + Phosphate | cytosol | 6.3.5.5 | k141_150_20 or k141_76_2 or k141_76_3 or (k141_150_20 and k141_76_3) or (k141_76_2 and k141_76_3) | -
Ornithine carbamoyltransferase | Carbamoyl phosphate + Ornithine <-> L-Citrulline + H+ + Phosphate | cytosol | 2.1.3.3 | k141_105_1 | -
Argininosuccinate synthase | L-Aspartate + ATP + L-Citrulline -> AMP + N(omega)-(L-Arginino)succinate + H+ + Diphosphate | cytosol | 6.3.4.5 | k141_102_7 or k141_56_3 | -
Argininosuccinate lyase | N(omega)-(L-Arginino)succinate <-> L-Arginine + Fumarate | cytosol | 4.3.2.1 | k141_56_3 | -
Arginine decarboxylase | L-Arginine + H+ -> Agmatine + CO2 | cytosol | 4.1.1.19 | k141_20_62 | -
L Arginine pyruvate transaminase | L-Arginine + Pyruvate <-> 2-Oxoarginine + L-Alanine | cytosol | 2.6.1.84 | k141_141_4 | -
Putrescine Transaminase | 2-Oxoglutarate + Putrescine -> 4-Aminobutanal + L-Glutamate | cytosol | 2.6.1.29, 2.6.1.82 | k141_69_35 | -
Aminobutyraldehyde dehydrogenase | 4-Aminobutanal + H2O + NAD+ -> 4-Aminobutanoate + 2 H+ + NADH | cytosol | 1.2.1.-, 1.2.1.19, 1.2.1.3 | k141_101_46 | -
4-aminobutyrate transaminase | 4-Aminobutanoate + 2-Oxoglutarate -> L-Glutamate + Succinic semialdehyde | cytosol | 2.6.1.19 | k141_31_67 or k141_69_35 | -
Succinate-semialdehyde dehydrogenase (NAD) | H2O + NAD+ + Succinic semialdehyde -> 2 H+ + NADH + Succinate | cytosol | 1.2.1.16, 1.2.1.24 | k141_101_46 | -
Succinate-semialdehyde dehydrogenase (NADP) | H2O + NADP+ + Succinic semialdehyde -> 2 H+ + NADPH + Succinate | cytosol | 1.2.1.16, 1.2.1.79 | k141_101_46 or k141_91_40 | -
L erythro 4 Hydroxyglutamate2 oxoglutarate aminotransferase | 2-Oxoglutarate + L erythro 4 Hydroxyglutamate -> 4 Hydroxy 2 oxoglutarate + L-Glutamate | cytosol | 2.6.1.23 | k141_141_4 or k141_5_21 or k141_70_57 | -
L hydroxyproline reductase  NAD | L 1 Pyrroline 3 hydroxy 5 carboxylate + 2 H+ + NADH -> Trans 4 Hydroxy L proline + NAD+ | cytosol | 1.5.1.12, 1.5.1.2 | k141_102_4 | -
L hydroxyproline reductase  NADP | L 1 Pyrroline 3 hydroxy 5 carboxylate + 2 H+ + NADPH <-> Trans 4 Hydroxy L proline + NADP+ | cytosol | 1.5.1.12, 1.5.1.2 | k141_102_4 | -
Trans-4-Hydroxy-L-proline:NAD+ 5-oxidoreductase Arginine and proline metabolism EC:1.5.1.2 | Trans 4 Hydroxy L proline + NAD+ <-> L 1 Pyrroline 3 hydroxy 5 carboxylate + 2 H+ + NADH | cytosol | 1.5.1.12, 1.5.1.2 | k141_102_4 or k141_91_40 | -
L-1-pyrroline-3-hydroxy-5-carboxylate dehydrogenase | L 1 Pyrroline 3 hydroxy 5 carboxylate + 2 H2O + NAD+ -> L erythro 4 Hydroxyglutamate + H+ + NADH | cytosol | 1.2.1.88, 1.5.1.12 | k141_91_40 | -
PY5CCR | L 1 Pyrroline 3 hydroxy 5 carboxylate + NADH + 2 H+ -> Trans 4 Hydroxy L proline + NAD+ | cytosol | - | k141_102_4 | -
PY5CCR2 | L 1 Pyrroline 3 hydroxy 5 carboxylate + NADPH + 2 H+ -> Trans 4 Hydroxy L proline + NADP+ | cytosol | - | k141_102_4 | -
PY5CDHE | L 1 Pyrroline 3 hydroxy 5 carboxylate + 2 H2O + NADP+ -> L erythro 4 Hydroxyglutamate + H+ + NADPH | cytosol | - | k141_91_40 | -

Subsystem: Arginine and proline metabolism